One subsystem of Male whole body metabolic reconstruction, Harvey. (Digital-Metabolic-Twin-Centre/gpuGEM), a genome-scale metabolic model of Homo sapiens: 47122 reactions and 439 genes (part 221 of 230).
The model file names no subsystems; reactions are grouped by the subsystem or pathway that their identifiers have in BiGG, VMH, KEGG or MetaCyc, so a group may be only a fragment of its pathway.

reaction | equation | compartment | EC | gene rule | PMID
SI_EX_gumtchol[luSI]_[luLI] | gumtchol [luSI] → gumtchol [luLI] | several | - | - | -
LI_EX_gumtchol[luLI]_[fe] | gumtchol [luLI] → gumtchol [fe] | several | - | - | -
sIEC_EX_gumtchol[luI]_[luSI] | sIEC_gumtchol [luI] ⇌ gumtchol [luSI] | several | - | - | -
GI_EX_h2o2[lu]_[d] | h2o2 [d] → h2o2 [lu] | several | - | - | -
GI_EX_hLkynr[lu]_[d] | hLkynr [d] → hLkynr [lu] | several | - | - | -
SI_EX_hLkynr[lu]_[luSI] | hLkynr [lu] → hLkynr [luSI] | several | - | - | -
SI_EX_hLkynr[luSI]_[luLI] | hLkynr [luSI] → hLkynr [luLI] | several | - | - | -
LI_EX_hLkynr[luLI]_[fe] | hLkynr [luLI] → hLkynr [fe] | several | - | - | -
GI_EX_hca24g[lu]_[d] | hca24g [d] → hca24g [lu] | several | - | - | -
SI_EX_hca24g[lu]_[luSI] | hca24g [lu] → hca24g [luSI] | several | - | - | -
GI_EX_hca6g[lu]_[d] | hca6g [d] → hca6g [lu] | several | - | - | -
SI_EX_hca6g[lu]_[luSI] | hca6g [lu] → hca6g [luSI] | several | - | - | -
GI_EX_hcys_L[lu]_[d] | hcys_L [d] → hcys_L [lu] | several | - | - | -
SI_EX_hcys_L[lu]_[luSI] | hcys_L [lu] → hcys_L [luSI] | several | - | - | -
SI_EX_hcys_L[luSI]_[luLI] | hcys_L [luSI] → hcys_L [luLI] | several | - | - | -
LI_EX_hcys_L[luLI]_[fe] | hcys_L [luLI] → hcys_L [fe] | several | - | - | -
GI_EX_hdcecrn[lu]_[d] | hdcecrn [d] → hdcecrn [lu] | several | - | - | -
SI_EX_hdcecrn[lu]_[luSI] | hdcecrn [lu] → hdcecrn [luSI] | several | - | - | -
SI_EX_hdcecrn[luSI]_[luLI] | hdcecrn [luSI] → hdcecrn [luLI] | several | - | - | -
LI_EX_hdcecrn[luLI]_[fe] | hdcecrn [luLI] → hdcecrn [fe] | several | - | - | -
GI_EX_hepdeceth[lu]_[d] | hepdeceth [d] → hepdeceth [lu] | several | - | - | -
SI_EX_hepdeceth[lu]_[luSI] | hepdeceth [lu] → hepdeceth [luSI] | several | - | - | -
SI_EX_hepdeceth[luSI]_[luLI] | hepdeceth [luSI] → hepdeceth [luLI] | several | - | - | -
LI_EX_hepdeceth[luLI]_[fe] | hepdeceth [luLI] → hepdeceth [fe] | several | - | - | -
GI_EX_hestratriol[lu]_[d] | hestratriol [d] → hestratriol [lu] | several | - | - | -
SI_EX_hestratriol[lu]_[luSI] | hestratriol [lu] → hestratriol [luSI] | several | - | - | -
SI_EX_hestratriol[luSI]_[luLI] | hestratriol [luSI] → hestratriol [luLI] | several | - | - | -
LI_EX_hestratriol[luLI]_[fe] | hestratriol [luLI] → hestratriol [fe] | several | - | - | -
GI_EX_hexdeceeth[lu]_[d] | hexdeceeth [d] → hexdeceeth [lu] | several | - | - | -
SI_EX_hexdeceeth[lu]_[luSI] | hexdeceeth [lu] → hexdeceeth [luSI] | several | - | - | -
SI_EX_hexdeceeth[luSI]_[luLI] | hexdeceeth [luSI] → hexdeceeth [luLI] | several | - | - | -
LI_EX_hexdeceeth[luLI]_[fe] | hexdeceeth [luLI] → hexdeceeth [fe] | several | - | - | -
GI_EX_hexdiac[lu]_[d] | hexdiac [d] → hexdiac [lu] | several | - | - | -
SI_EX_hexdiac[lu]_[luSI] | hexdiac [lu] → hexdiac [luSI] | several | - | - | -
SI_EX_hexdiac[luSI]_[luLI] | hexdiac [luSI] → hexdiac [luLI] | several | - | - | -
LI_EX_hexdiac[luLI]_[fe] | hexdiac [luLI] → hexdiac [fe] | several | - | - | -
GI_EX_hexdtr[lu]_[d] | hexdtr [d] → hexdtr [lu] | several | - | - | -
SI_EX_hexdtr[lu]_[luSI] | hexdtr [lu] → hexdtr [luSI] | several | - | - | -
SI_EX_hexdtr[luSI]_[luLI] | hexdtr [luSI] → hexdtr [luLI] | several | - | - | -
LI_EX_hexdtr[luLI]_[fe] | hexdtr [luLI] → hexdtr [fe] | several | - | - | -
GI_EX_hexgly[lu]_[d] | hexgly [d] → hexgly [lu] | several | - | - | -
SI_EX_hexgly[lu]_[luSI] | hexgly [lu] → hexgly [luSI] | several | - | - | -
SI_EX_hexgly[luSI]_[luLI] | hexgly [luSI] → hexgly [luLI] | several | - | - | -
LI_EX_hexgly[luLI]_[fe] | hexgly [luLI] → hexgly [fe] | several | - | - | -
GI_EX_hgentis[lu]_[d] | hgentis [d] → hgentis [lu] | several | - | - | -
SI_EX_hgentis[lu]_[luSI] | hgentis [lu] → hgentis [luSI] | several | - | - | -
SI_EX_hgentis[luSI]_[luLI] | hgentis [luSI] → hgentis [luLI] | several | - | - | -
LI_EX_hgentis[luLI]_[fe] | hgentis [luLI] → hgentis [fe] | several | - | - | -
GI_EX_hmcarn[lu]_[d] | hmcarn [d] → hmcarn [lu] | several | - | - | -
SI_EX_hmcarn[lu]_[luSI] | hmcarn [lu] → hmcarn [luSI] | several | - | - | -
SI_EX_hmcarn[luSI]_[luLI] | hmcarn [luSI] → hmcarn [luLI] | several | - | - | -
LI_EX_hmcarn[luLI]_[fe] | hmcarn [luLI] → hmcarn [fe] | several | - | - | -
GI_EX_homoval[lu]_[d] | homoval [d] → homoval [lu] | several | - | - | -
SI_EX_homoval[lu]_[luSI] | homoval [lu] → homoval [luSI] | several | - | - | -
SI_EX_homoval[luSI]_[luLI] | homoval [luSI] → homoval [luLI] | several | - | - | -
LI_EX_homoval[luLI]_[fe] | homoval [luLI] → homoval [fe] | several | - | - | -
GI_EX_hpdece[lu]_[d] | hpdece [d] → hpdece [lu] | several | - | - | -
SI_EX_hpdece[lu]_[luSI] | hpdece [lu] → hpdece [luSI] | several | - | - | -
SI_EX_hpdece[luSI]_[luLI] | hpdece [luSI] → hpdece [luLI] | several | - | - | -
LI_EX_hpdece[luLI]_[fe] | hpdece [luLI] → hpdece [fe] | several | - | - | -
GI_EX_hxa[lu]_[d] | hxa [d] → hxa [lu] | several | - | - | -
GI_EX_hxan[lu]_[d] | hxan [d] → hxan [lu] | several | - | - | -
GI_EX_hyptaur[lu]_[d] | hyptaur [d] → hyptaur [lu] | several | - | - | -
SI_EX_hyptaur[lu]_[luSI] | hyptaur [lu] → hyptaur [luSI] | several | - | - | -
SI_EX_hyptaur[luSI]_[luLI] | hyptaur [luSI] → hyptaur [luLI] | several | - | - | -
LI_EX_hyptaur[luLI]_[fe] | hyptaur [luLI] → hyptaur [fe] | several | - | - | -
sIEC_EX_hyptaur[luI]_[luSI] | sIEC_hyptaur [luI] ⇌ hyptaur [luSI] | several | - | - | -
GI_EX_icit[lu]_[d] | icit [d] → icit [lu] | several | - | - | -
SI_EX_icit[lu]_[luSI] | icit [lu] → icit [luSI] | several | - | - | -
SI_EX_icit[luSI]_[luLI] | icit [luSI] → icit [luLI] | several | - | - | -
LI_EX_icit[luLI]_[fe] | icit [luLI] → icit [fe] | several | - | - | -
GI_EX_idour[lu]_[d] | idour [d] → idour [lu] | several | - | - | -
GI_EX_idp[lu]_[d] | IDP C10H11N4O11P2 [d] → IDP C10H11N4O11P2 [lu] | several | - | - | -
SI_EX_idp[lu]_[luSI] | IDP C10H11N4O11P2 [lu] → IDP C10H11N4O11P2 [luSI] | several | - | - | -
SI_EX_idp[luSI]_[luLI] | IDP C10H11N4O11P2 [luSI] → IDP C10H11N4O11P2 [luLI] | several | - | - | -
LI_EX_idp[luLI]_[fe] | IDP C10H11N4O11P2 [luLI] → IDP C10H11N4O11P2 [fe] | several | - | - | -
GI_EX_im4ac[lu]_[d] | im4ac [d] → im4ac [lu] | several | - | - | -
SI_EX_im4ac[lu]_[luSI] | im4ac [lu] → im4ac [luSI] | several | - | - | -
SI_EX_im4ac[luSI]_[luLI] | im4ac [luSI] → im4ac [luLI] | several | - | - | -
LI_EX_im4ac[luLI]_[fe] | im4ac [luLI] → im4ac [fe] | several | - | - | -
GI_EX_imp[lu]_[d] | IMP C10H11N4O8P [d] → IMP C10H11N4O8P [lu] | several | - | - | -
SI_EX_imp[lu]_[luSI] | IMP C10H11N4O8P [lu] → IMP C10H11N4O8P [luSI] | several | - | - | -
SI_EX_imp[luSI]_[luLI] | IMP C10H11N4O8P [luSI] → IMP C10H11N4O8P [luLI] | several | - | - | -
LI_EX_imp[luLI]_[fe] | IMP C10H11N4O8P [luLI] → IMP C10H11N4O8P [fe] | several | - | - | -
GI_EX_ivcrn[lu]_[d] | ivcrn [d] → ivcrn [lu] | several | - | - | -
SI_EX_ivcrn[lu]_[luSI] | ivcrn [lu] → ivcrn [luSI] | several | - | - | -
GI_EX_ksi_deg1[lu]_[d] | ksi_deg1 [d] → ksi_deg1 [lu] | several | - | - | -
SI_EX_ksi_deg1[lu]_[luSI] | ksi_deg1 [lu] → ksi_deg1 [luSI] | several | - | - | -
SI_EX_ksi_deg1[luSI]_[luLI] | ksi_deg1 [luSI] → ksi_deg1 [luLI] | several | - | - | -
LI_EX_ksi_deg1[luLI]_[fe] | ksi_deg1 [luLI] → ksi_deg1 [fe] | several | - | - | -
GI_EX_ksii_core2[lu]_[d] | ksii_core2 [d] → ksii_core2 [lu] | several | - | - | -
GI_EX_kynate[lu]_[d] | kynate [d] → kynate [lu] | several | - | - | -
SI_EX_kynate[lu]_[luSI] | kynate [lu] → kynate [luSI] | several | - | - | -
SI_EX_kynate[luSI]_[luLI] | kynate [luSI] → kynate [luLI] | several | - | - | -
LI_EX_kynate[luLI]_[fe] | kynate [luLI] → kynate [fe] | several | - | - | -
Colon_EX_kynate[luC]_[luLI] | Colon_kynate [luC] ⇌ kynate [luLI] | several | - | - | -
GI_EX_lac_L[lu]_[d] | lac_L [d] → lac_L [lu] | several | - | - | -
GI_EX_lca24g[lu]_[d] | lca24g [d] → lca24g [lu] | several | - | - | -
SI_EX_lca24g[lu]_[luSI] | lca24g [lu] → lca24g [luSI] | several | - | - | -
GI_EX_lca3g[lu]_[d] | lca3g [d] → lca3g [lu] | several | - | - | -
SI_EX_lca3g[lu]_[luSI] | lca3g [lu] → lca3g [luSI] | several | - | - | -
GI_EX_lca3s[lu]_[d] | lca3s [d] → lca3s [lu] | several | - | - | -
SI_EX_lca3s[lu]_[luSI] | lca3s [lu] → lca3s [luSI] | several | - | - | -
GI_EX_leuktrB4[lu]_[d] | leuktrB4 [d] → leuktrB4 [lu] | several | - | - | -
SI_EX_leuktrB4[lu]_[luSI] | leuktrB4 [lu] → leuktrB4 [luSI] | several | - | - | -
SI_EX_leuktrB4[luSI]_[luLI] | leuktrB4 [luSI] → leuktrB4 [luLI] | several | - | - | -
LI_EX_leuktrB4[luLI]_[fe] | leuktrB4 [luLI] → leuktrB4 [fe] | several | - | - | -
GI_EX_leuktrB4wcooh[lu]_[d] | leuktrB4wcooh [d] → leuktrB4wcooh [lu] | several | - | - | -
SI_EX_leuktrB4wcooh[lu]_[luSI] | leuktrB4wcooh [lu] → leuktrB4wcooh [luSI] | several | - | - | -
SI_EX_leuktrB4wcooh[luSI]_[luLI] | leuktrB4wcooh [luSI] → leuktrB4wcooh [luLI] | several | - | - | -
LI_EX_leuktrB4wcooh[luLI]_[fe] | leuktrB4wcooh [luLI] → leuktrB4wcooh [fe] | several | - | - | -
GI_EX_leuktrB4woh[lu]_[d] | leuktrB4woh [d] → leuktrB4woh [lu] | several | - | - | -
SI_EX_leuktrB4woh[lu]_[luSI] | leuktrB4woh [lu] → leuktrB4woh [luSI] | several | - | - | -
SI_EX_leuktrB4woh[luSI]_[luLI] | leuktrB4woh [luSI] → leuktrB4woh [luLI] | several | - | - | -
LI_EX_leuktrB4woh[luLI]_[fe] | leuktrB4woh [luLI] → leuktrB4woh [fe] | several | - | - | -
GI_EX_leuktrC4[lu]_[d] | leuktrC4 [d] → leuktrC4 [lu] | several | - | - | -
SI_EX_leuktrC4[lu]_[luSI] | leuktrC4 [lu] → leuktrC4 [luSI] | several | - | - | -
SI_EX_leuktrC4[luSI]_[luLI] | leuktrC4 [luSI] → leuktrC4 [luLI] | several | - | - | -
LI_EX_leuktrC4[luLI]_[fe] | leuktrC4 [luLI] → leuktrC4 [fe] | several | - | - | -
GI_EX_leuktrD4[lu]_[d] | leuktrD4 [d] → leuktrD4 [lu] | several | - | - | -
SI_EX_leuktrD4[lu]_[luSI] | leuktrD4 [lu] → leuktrD4 [luSI] | several | - | - | -
SI_EX_leuktrD4[luSI]_[luLI] | leuktrD4 [luSI] → leuktrD4 [luLI] | several | - | - | -
LI_EX_leuktrD4[luLI]_[fe] | leuktrD4 [luLI] → leuktrD4 [fe] | several | - | - | -
GI_EX_leuktrE4[lu]_[d] | leuktrE4 [d] → leuktrE4 [lu] | several | - | - | -
SI_EX_leuktrE4[lu]_[luSI] | leuktrE4 [lu] → leuktrE4 [luSI] | several | - | - | -
SI_EX_leuktrE4[luSI]_[luLI] | leuktrE4 [luSI] → leuktrE4 [luLI] | several | - | - | -
LI_EX_leuktrE4[luLI]_[fe] | leuktrE4 [luLI] → leuktrE4 [fe] | several | - | - | -
GI_EX_leuktrF4[lu]_[d] | leuktrF4 [d] → leuktrF4 [lu] | several | - | - | -
SI_EX_leuktrF4[lu]_[luSI] | leuktrF4 [lu] → leuktrF4 [luSI] | several | - | - | -
SI_EX_leuktrF4[luSI]_[luLI] | leuktrF4 [luSI] → leuktrF4 [luLI] | several | - | - | -
LI_EX_leuktrF4[luLI]_[fe] | leuktrF4 [luLI] → leuktrF4 [fe] | several | - | - | -
GI_EX_lineth[lu]_[d] | lineth [d] → lineth [lu] | several | - | - | -
SI_EX_lineth[lu]_[luSI] | lineth [lu] → lineth [luSI] | several | - | - | -
SI_EX_lineth[luSI]_[luLI] | lineth [luSI] → lineth [luLI] | several | - | - | -
LI_EX_lineth[luLI]_[fe] | lineth [luLI] → lineth [fe] | several | - | - | -
GI_EX_lneldc[lu]_[d] | lneldc [d] → lneldc [lu] | several | - | - | -
SI_EX_lneldc[lu]_[luSI] | lneldc [lu] → lneldc [luSI] | several | - | - | -
SI_EX_lneldc[luSI]_[luLI] | lneldc [luSI] → lneldc [luLI] | several | - | - | -
LI_EX_lneldc[luLI]_[fe] | lneldc [luLI] → lneldc [fe] | several | - | - | -
GI_EX_lthstrl[lu]_[d] | lthstrl [d] → lthstrl [lu] | several | - | - | -
SI_EX_lthstrl[lu]_[luSI] | lthstrl [lu] → lthstrl [luSI] | several | - | - | -
SI_EX_lthstrl[luSI]_[luLI] | lthstrl [luSI] → lthstrl [luLI] | several | - | - | -
LI_EX_lthstrl[luLI]_[fe] | lthstrl [luLI] → lthstrl [fe] | several | - | - | -
GI_EX_mal_L[lu]_[d] | mal_L [d] → mal_L [lu] | several | - | - | -
GI_EX_malcoa[lu]_[d] | malcoa [d] → malcoa [lu] | several | - | - | -
SI_EX_malcoa[lu]_[luSI] | malcoa [lu] → malcoa [luSI] | several | - | - | -
SI_EX_malcoa[luSI]_[luLI] | malcoa [luSI] → malcoa [luLI] | several | - | - | -
LI_EX_malcoa[luLI]_[fe] | malcoa [luLI] → malcoa [fe] | several | - | - | -
GI_EX_malthp[lu]_[d] | malthp [d] → malthp [lu] | several | - | - | -
SI_EX_malthp[lu]_[luSI] | malthp [lu] → malthp [luSI] | several | - | - | -
SI_EX_malthp[luSI]_[luLI] | malthp [luSI] → malthp [luLI] | several | - | - | -
LI_EX_malthp[luLI]_[fe] | malthp [luLI] → malthp [fe] | several | - | - | -
GI_EX_mepi[lu]_[d] | mepi [d] → mepi [lu] | several | - | - | -
SI_EX_mepi[lu]_[luSI] | mepi [lu] → mepi [luSI] | several | - | - | -
SI_EX_mepi[luSI]_[luLI] | mepi [luSI] → mepi [luLI] | several | - | - | -
LI_EX_mepi[luLI]_[fe] | mepi [luLI] → mepi [fe] | several | - | - | -
GI_EX_mercplaccys[lu]_[d] | mercplaccys [d] → mercplaccys [lu] | several | - | - | -
SI_EX_mercplaccys[lu]_[luSI] | mercplaccys [lu] → mercplaccys [luSI] | several | - | - | -
SI_EX_mercplaccys[luSI]_[luLI] | mercplaccys [luSI] → mercplaccys [luLI] | several | - | - | -
LI_EX_mercplaccys[luLI]_[fe] | mercplaccys [luLI] → mercplaccys [fe] | several | - | - | -
GI_EX_methsucc[lu]_[d] | methsucc [d] → methsucc [lu] | several | - | - | -
SI_EX_methsucc[lu]_[luSI] | methsucc [lu] → methsucc [luSI] | several | - | - | -
SI_EX_methsucc[luSI]_[luLI] | methsucc [luSI] → methsucc [luLI] | several | - | - | -
LI_EX_methsucc[luLI]_[fe] | methsucc [luLI] → methsucc [fe] | several | - | - | -
GI_EX_mev_R[lu]_[d] | mev_R [d] → mev_R [lu] | several | - | - | -
SI_EX_mev_R[lu]_[luSI] | mev_R [lu] → mev_R [luSI] | several | - | - | -
GI_EX_mi1p_D[lu]_[d] | mi1p_D [d] → mi1p_D [lu] | several | - | - | -
SI_EX_mi1p_D[lu]_[luSI] | mi1p_D [lu] → mi1p_D [luSI] | several | - | - | -
SI_EX_mi1p_D[luSI]_[luLI] | mi1p_D [luSI] → mi1p_D [luLI] | several | - | - | -
LI_EX_mi1p_D[luLI]_[fe] | mi1p_D [luLI] → mi1p_D [fe] | several | - | - | -
GI_EX_mlthf[lu]_[d] | mlthf [d] → mlthf [lu] | several | - | - | -
SI_EX_mlthf[lu]_[luSI] | mlthf [lu] → mlthf [luSI] | several | - | - | -
SI_EX_mlthf[luSI]_[luLI] | mlthf [luSI] → mlthf [luLI] | several | - | - | -
LI_EX_mlthf[luLI]_[fe] | mlthf [luLI] → mlthf [fe] | several | - | - | -
Colon_EX_mlthf[luC]_[luLI] | mlthf [luLI] → Colon_mlthf [luC] | several | - | - | -
GI_EX_mma[lu]_[d] | mma [d] → mma [lu] | several | - | - | -
SI_EX_mma[lu]_[luSI] | mma [lu] → mma [luSI] | several | - | - | -
GI_EX_mthgxl[lu]_[d] | mthgxl [d] → mthgxl [lu] | several | - | - | -
SI_EX_mthgxl[lu]_[luSI] | mthgxl [lu] → mthgxl [luSI] | several | - | - | -
SI_EX_mthgxl[luSI]_[luLI] | mthgxl [luSI] → mthgxl [luLI] | several | - | - | -
LI_EX_mthgxl[luLI]_[fe] | mthgxl [luLI] → mthgxl [fe] | several | - | - | -
GI_EX_mvlac[lu]_[d] | mvlac [d] → mvlac [lu] | several | - | - | -
SI_EX_mvlac[lu]_[luSI] | mvlac [lu] → mvlac [luSI] | several | - | - | -
SI_EX_mvlac[luSI]_[luLI] | mvlac [luSI] → mvlac [luLI] | several | - | - | -
LI_EX_mvlac[luLI]_[fe] | mvlac [luLI] → mvlac [fe] | several | - | - | -
GI_EX_n2m2nmasn[lu]_[d] | n2m2nmasn [d] → n2m2nmasn [lu] | several | - | - | -
SI_EX_n2m2nmasn[lu]_[luSI] | n2m2nmasn [lu] → n2m2nmasn [luSI] | several | - | - | -
SI_EX_n2m2nmasn[luSI]_[luLI] | n2m2nmasn [luSI] → n2m2nmasn [luLI] | several | - | - | -
LI_EX_n2m2nmasn[luLI]_[fe] | n2m2nmasn [luLI] → n2m2nmasn [fe] | several | - | - | -
GI_EX_n8aspmd[lu]_[d] | n8aspmd [d] → n8aspmd [lu] | several | - | - | -
SI_EX_n8aspmd[lu]_[luSI] | n8aspmd [lu] → n8aspmd [luSI] | several | - | - | -
SI_EX_n8aspmd[luSI]_[luLI] | n8aspmd [luSI] → n8aspmd [luLI] | several | - | - | -
LI_EX_n8aspmd[luLI]_[fe] | n8aspmd [luLI] → n8aspmd [fe] | several | - | - | -
Colon_EX_n8aspmd[luC]_[luLI] | n8aspmd [luLI] → Colon_n8aspmd [luC] | several | - | - | -
Colon_N8ASPMDte[luC] | Colon_n8aspmd [cytosol] ⇌ Colon_n8aspmd [luC] | several | - | SLC22A1 | -
GI_EX_nacvanala[lu]_[d] | nacvanala [d] → nacvanala [lu] | several | - | - | -
SI_EX_nacvanala[lu]_[luSI] | nacvanala [lu] → nacvanala [luSI] | several | - | - | -
SI_EX_nacvanala[luSI]_[luLI] | nacvanala [luSI] → nacvanala [luLI] | several | - | - | -
LI_EX_nacvanala[luLI]_[fe] | nacvanala [luLI] → nacvanala [fe] | several | - | - | -
GI_EX_nad[lu]_[d] | NAD+ [d] → NAD+ [lu] | several | - | - | -
GI_EX_nadp[lu]_[d] | NADP+ [d] → NADP+ [lu] | several | - | - | -
GI_EX_nh4[lu]_[d] | Ammonium [d] → Ammonium [lu] | several | - | - | -
GI_EX_no[lu]_[d] | no [d] → no [lu] | several | - | - | -
GI_EX_normete_L[lu]_[d] | normete_L [d] → normete_L [lu] | several | - | - | -
SI_EX_normete_L[lu]_[luSI] | normete_L [lu] → normete_L [luSI] | several | - | - | -
SI_EX_normete_L[luSI]_[luLI] | normete_L [luSI] → normete_L [luLI] | several | - | - | -
LI_EX_normete_L[luLI]_[fe] | normete_L [luLI] → normete_L [fe] | several | - | - | -
GI_EX_nrpphrsf[lu]_[d] | nrpphrsf [d] → nrpphrsf [lu] | several | - | - | -
SI_EX_nrpphrsf[lu]_[luSI] | nrpphrsf [lu] → nrpphrsf [luSI] | several | - | - | -
SI_EX_nrpphrsf[luSI]_[luLI] | nrpphrsf [luSI] → nrpphrsf [luLI] | several | - | - | -
LI_EX_nrpphrsf[luLI]_[fe] | nrpphrsf [luLI] → nrpphrsf [fe] | several | - | - | -
GI_EX_nwharg[lu]_[d] | nwharg [d] → nwharg [lu] | several | - | - | -
SI_EX_nwharg[lu]_[luSI] | nwharg [lu] → nwharg [luSI] | several | - | - | -
SI_EX_nwharg[luSI]_[luLI] | nwharg [luSI] → nwharg [luLI] | several | - | - | -
LI_EX_nwharg[luLI]_[fe] | nwharg [luLI] → nwharg [fe] | several | - | - | -
GI_EX_oaa[lu]_[d] | oaa [d] → oaa [lu] | several | - | - | -
GI_EX_odecrn[lu]_[d] | odecrn [d] → odecrn [lu] | several | - | - | -
SI_EX_odecrn[lu]_[luSI] | odecrn [lu] → odecrn [luSI] | several | - | - | -
GI_EX_oleth[lu]_[d] | oleth [d] → oleth [lu] | several | - | - | -
SI_EX_oleth[lu]_[luSI] | oleth [lu] → oleth [luSI] | several | - | - | -
SI_EX_oleth[luSI]_[luLI] | oleth [luSI] → oleth [luLI] | several | - | - | -
LI_EX_oleth[luLI]_[fe] | oleth [luLI] → oleth [fe] | several | - | - | -
GI_EX_pac[lu]_[d] | pac [d] → pac [lu] | several | - | - | -
GI_EX_pan4p[lu]_[d] | pan4p [d] → pan4p [lu] | several | - | - | -
SI_EX_pan4p[lu]_[luSI] | pan4p [lu] → pan4p [luSI] | several | - | - | -
SI_EX_pan4p[luSI]_[luLI] | pan4p [luSI] → pan4p [luLI] | several | - | - | -
LI_EX_pan4p[luLI]_[fe] | pan4p [luLI] → pan4p [fe] | several | - | - | -
sIEC_EX_pan4p[luI]_[luSI] | sIEC_pan4p [luI] ⇌ pan4p [luSI] | several | - | - | -
GI_EX_pcreat[lu]_[d] | pcreat [d] → pcreat [lu] | several | - | - | -
SI_EX_pcreat[lu]_[luSI] | pcreat [lu] → pcreat [luSI] | several | - | - | -
SI_EX_pcreat[luSI]_[luLI] | pcreat [luSI] → pcreat [luLI] | several | - | - | -
LI_EX_pcreat[luLI]_[fe] | pcreat [luLI] → pcreat [fe] | several | - | - | -
GI_EX_pcrn[lu]_[d] | pcrn [d] → pcrn [lu] | several | - | - | -
SI_EX_pcrn[lu]_[luSI] | pcrn [lu] → pcrn [luSI] | several | - | - | -
GI_EX_pcs[lu]_[d] | pcs [d] → pcs [lu] | several | - | - | -
SI_EX_pcs[lu]_[luSI] | pcs [lu] → pcs [luSI] | several | - | - | -
SI_EX_pcs[luSI]_[luLI] | pcs [luSI] → pcs [luLI] | several | - | - | -
LI_EX_pcs[luLI]_[fe] | pcs [luLI] → pcs [fe] | several | - | - | -
GI_EX_pectindchac[lu]_[d] | pectindchac [d] → pectindchac [lu] | several | - | - | -
SI_EX_pectindchac[lu]_[luSI] | pectindchac [lu] → pectindchac [luSI] | several | - | - | -
SI_EX_pectindchac[luSI]_[luLI] | pectindchac [luSI] → pectindchac [luLI] | several | - | - | -
LI_EX_pectindchac[luLI]_[fe] | pectindchac [luLI] → pectindchac [fe] | several | - | - | -
sIEC_EX_pectindchac[luI]_[luSI] | sIEC_pectindchac [luI] ⇌ pectindchac [luSI] | several | - | - | -
GI_EX_pectingchol[lu]_[d] | pectingchol [d] → pectingchol [lu] | several | - | - | -
SI_EX_pectingchol[lu]_[luSI] | pectingchol [lu] → pectingchol [luSI] | several | - | - | -
SI_EX_pectingchol[luSI]_[luLI] | pectingchol [luSI] → pectingchol [luLI] | several | - | - | -
LI_EX_pectingchol[luLI]_[fe] | pectingchol [luLI] → pectingchol [fe] | several | - | - | -
sIEC_EX_pectingchol[luI]_[luSI] | sIEC_pectingchol [luI] ⇌ pectingchol [luSI] | several | - | - | -
GI_EX_pectintchol[lu]_[d] | pectintchol [d] → pectintchol [lu] | several | - | - | -
SI_EX_pectintchol[lu]_[luSI] | pectintchol [lu] → pectintchol [luSI] | several | - | - | -
SI_EX_pectintchol[luSI]_[luLI] | pectintchol [luSI] → pectintchol [luLI] | several | - | - | -
LI_EX_pectintchol[luLI]_[fe] | pectintchol [luLI] → pectintchol [fe] | several | - | - | -
sIEC_EX_pectintchol[luI]_[luSI] | sIEC_pectintchol [luI] ⇌ pectintchol [luSI] | several | - | - | -
GI_EX_pendecaeth[lu]_[d] | pendecaeth [d] → pendecaeth [lu] | several | - | - | -
SI_EX_pendecaeth[lu]_[luSI] | pendecaeth [lu] → pendecaeth [luSI] | several | - | - | -
SI_EX_pendecaeth[luSI]_[luLI] | pendecaeth [luSI] → pendecaeth [luLI] | several | - | - | -
LI_EX_pendecaeth[luLI]_[fe] | pendecaeth [luLI] → pendecaeth [fe] | several | - | - | -
GI_EX_pep[lu]_[d] | pep [d] → pep [lu] | several | - | - | -
SI_EX_pep[lu]_[luSI] | pep [lu] → pep [luSI] | several | - | - | -
SI_EX_pep[luSI]_[luLI] | pep [luSI] → pep [luLI] | several | - | - | -
LI_EX_pep[luLI]_[fe] | pep [luLI] → pep [fe] | several | - | - | -
GI_EX_phacgly[lu]_[d] | phacgly [d] → phacgly [lu] | several | - | - | -
SI_EX_phacgly[lu]_[luSI] | phacgly [lu] → phacgly [luSI] | several | - | - | -
SI_EX_phacgly[luSI]_[luLI] | phacgly [luSI] → phacgly [luLI] | several | - | - | -
LI_EX_phacgly[luLI]_[fe] | phacgly [luLI] → phacgly [fe] | several | - | - | -
GI_EX_pheacgln[lu]_[d] | pheacgln [d] → pheacgln [lu] | several | - | - | -
SI_EX_pheacgln[lu]_[luSI] | pheacgln [lu] → pheacgln [luSI] | several | - | - | -
SI_EX_pheacgln[luSI]_[luLI] | pheacgln [luSI] → pheacgln [luLI] | several | - | - | -
LI_EX_pheacgln[luLI]_[fe] | pheacgln [luLI] → pheacgln [fe] | several | - | - | -
GI_EX_pheacgly[lu]_[d] | pheacgly [d] → pheacgly [lu] | several | - | - | -
SI_EX_pheacgly[lu]_[luSI] | pheacgly [lu] → pheacgly [luSI] | several | - | - | -
SI_EX_pheacgly[luSI]_[luLI] | pheacgly [luSI] → pheacgly [luLI] | several | - | - | -
LI_EX_pheacgly[luLI]_[fe] | pheacgly [luLI] → pheacgly [fe] | several | - | - | -
GI_EX_pmeth[lu]_[d] | pmeth [d] → pmeth [lu] | several | - | - | -
SI_EX_pmeth[lu]_[luSI] | pmeth [lu] → pmeth [luSI] | several | - | - | -
SI_EX_pmeth[luSI]_[luLI] | pmeth [luSI] → pmeth [luLI] | several | - | - | -
LI_EX_pmeth[luLI]_[fe] | pmeth [luLI] → pmeth [fe] | several | - | - | -
GI_EX_pmtcrn[lu]_[d] | pmtcrn [d] → pmtcrn [lu] | several | - | - | -
SI_EX_pmtcrn[lu]_[luSI] | pmtcrn [lu] → pmtcrn [luSI] | several | - | - | -
GI_EX_ppa[lu]_[d] | ppa [d] → ppa [lu] | several | - | - | -
GI_EX_ppiogly[lu]_[d] | ppiogly [d] → ppiogly [lu] | several | - | - | -
SI_EX_ppiogly[lu]_[luSI] | ppiogly [lu] → ppiogly [luSI] | several | - | - | -
SI_EX_ppiogly[luSI]_[luLI] | ppiogly [luSI] → ppiogly [luLI] | several | - | - | -
LI_EX_ppiogly[luLI]_[fe] | ppiogly [luLI] → ppiogly [fe] | several | - | - | -
GI_EX_ppp9[lu]_[d] | ppp9 [d] → ppp9 [lu] | several | - | - | -
SI_EX_ppp9[lu]_[luSI] | ppp9 [lu] → ppp9 [luSI] | several | - | - | -
SI_EX_ppp9[luSI]_[luLI] | ppp9 [luSI] → ppp9 [luLI] | several | - | - | -
LI_EX_ppp9[luLI]_[fe] | ppp9 [luLI] → ppp9 [fe] | several | - | - | -
GI_EX_prgnlone[lu]_[d] | prgnlone [d] → prgnlone [lu] | several | - | - | -
SI_EX_prgnlone[lu]_[luSI] | prgnlone [lu] → prgnlone [luSI] | several | - | - | -
SI_EX_prgnlone[luSI]_[luLI] | prgnlone [luSI] → prgnlone [luLI] | several | - | - | -
LI_EX_prgnlone[luLI]_[fe] | prgnlone [luLI] → prgnlone [fe] | several | - | - | -
GI_EX_prgnlones[lu]_[d] | prgnlones [d] → prgnlones [lu] | several | - | - | -
SI_EX_prgnlones[lu]_[luSI] | prgnlones [lu] → prgnlones [luSI] | several | - | - | -
SI_EX_prgnlones[luSI]_[luLI] | prgnlones [luSI] → prgnlones [luLI] | several | - | - | -
LI_EX_prgnlones[luLI]_[fe] | prgnlones [luLI] → prgnlones [fe] | several | - | - | -
GI_EX_prgstrn[lu]_[d] | prgstrn [d] → prgstrn [lu] | several | - | - | -
SI_EX_prgstrn[lu]_[luSI] | prgstrn [lu] → prgstrn [luSI] | several | - | - | -
SI_EX_prgstrn[luSI]_[luLI] | prgstrn [luSI] → prgstrn [luLI] | several | - | - | -
LI_EX_prgstrn[luLI]_[fe] | prgstrn [luLI] → prgstrn [fe] | several | - | - | -
GI_EX_prist[lu]_[d] | prist [d] → prist [lu] | several | - | - | -
GI_EX_prostgd2[lu]_[d] | prostgd2 [d] → prostgd2 [lu] | several | - | - | -
SI_EX_prostgd2[lu]_[luSI] | prostgd2 [lu] → prostgd2 [luSI] | several | - | - | -
SI_EX_prostgd2[luSI]_[luLI] | prostgd2 [luSI] → prostgd2 [luLI] | several | - | - | -
LI_EX_prostgd2[luLI]_[fe] | prostgd2 [luLI] → prostgd2 [fe] | several | - | - | -
GI_EX_prostge2[lu]_[d] | prostge2 [d] → prostge2 [lu] | several | - | - | -
SI_EX_prostge2[lu]_[luSI] | prostge2 [lu] → prostge2 [luSI] | several | - | - | -
SI_EX_prostge2[luSI]_[luLI] | prostge2 [luSI] → prostge2 [luLI] | several | - | - | -
LI_EX_prostge2[luLI]_[fe] | prostge2 [luLI] → prostge2 [fe] | several | - | - | -
GI_EX_prostgf2[lu]_[d] | prostgf2 [d] → prostgf2 [lu] | several | - | - | -
SI_EX_prostgf2[lu]_[luSI] | prostgf2 [lu] → prostgf2 [luSI] | several | - | - | -
SI_EX_prostgf2[luSI]_[luLI] | prostgf2 [luSI] → prostgf2 [luLI] | several | - | - | -
LI_EX_prostgf2[luLI]_[fe] | prostgf2 [luLI] → prostgf2 [fe] | several | - | - | -
GI_EX_prostgh2[lu]_[d] | prostgh2 [d] → prostgh2 [lu] | several | - | - | -
SI_EX_prostgh2[lu]_[luSI] | prostgh2 [lu] → prostgh2 [luSI] | several | - | - | -
SI_EX_prostgh2[luSI]_[luLI] | prostgh2 [luSI] → prostgh2 [luLI] | several | - | - | -
LI_EX_prostgh2[luLI]_[fe] | prostgh2 [luLI] → prostgh2 [fe] | several | - | - | -
Colon_EX_prostgh2[luC]_[luLI] | Colon_prostgh2 [luC] ⇌ prostgh2 [luLI] | several | - | - | -
GI_EX_prostgi2[lu]_[d] | prostgi2 [d] → prostgi2 [lu] | several | - | - | -
SI_EX_prostgi2[lu]_[luSI] | prostgi2 [lu] → prostgi2 [luSI] | several | - | - | -
GI_EX_prpp[lu]_[d] | prpp [d] → prpp [lu] | several | - | - | -
GI_EX_pser_L[lu]_[d] | pser_L [d] → pser_L [lu] | several | - | - | -
SI_EX_pser_L[lu]_[luSI] | pser_L [lu] → pser_L [luSI] | several | - | - | -
SI_EX_pser_L[luSI]_[luLI] | pser_L [luSI] → pser_L [luLI] | several | - | - | -
LI_EX_pser_L[luLI]_[fe] | pser_L [luLI] → pser_L [fe] | several | - | - | -
GI_EX_psylchol[lu]_[d] | psylchol [d] → psylchol [lu] | several | - | - | -
SI_EX_psylchol[lu]_[luSI] | psylchol [lu] → psylchol [luSI] | several | - | - | -
SI_EX_psylchol[luSI]_[luLI] | psylchol [luSI] → psylchol [luLI] | several | - | - | -
LI_EX_psylchol[luLI]_[fe] | psylchol [luLI] → psylchol [fe] | several | - | - | -
sIEC_EX_psylchol[luI]_[luSI] | sIEC_psylchol [luI] ⇌ psylchol [luSI] | several | - | - | -
GI_EX_psyltchol[lu]_[d] | psyltchol [d] → psyltchol [lu] | several | - | - | -
SI_EX_psyltchol[lu]_[luSI] | psyltchol [lu] → psyltchol [luSI] | several | - | - | -
SI_EX_psyltchol[luSI]_[luLI] | psyltchol [luSI] → psyltchol [luLI] | several | - | - | -
LI_EX_psyltchol[luLI]_[fe] | psyltchol [luLI] → psyltchol [fe] | several | - | - | -
sIEC_EX_psyltchol[luI]_[luSI] | sIEC_psyltchol [luI] ⇌ psyltchol [luSI] | several | - | - | -
GI_EX_psyltdechol[lu]_[d] | psyltdechol [d] → psyltdechol [lu] | several | - | - | -
SI_EX_psyltdechol[lu]_[luSI] | psyltdechol [lu] → psyltdechol [luSI] | several | - | - | -
SI_EX_psyltdechol[luSI]_[luLI] | psyltdechol [luSI] → psyltdechol [luLI] | several | - | - | -
LI_EX_psyltdechol[luLI]_[fe] | psyltdechol [luLI] → psyltdechol [fe] | several | - | - | -
sIEC_EX_psyltdechol[luI]_[luSI] | sIEC_psyltdechol [luI] ⇌ psyltdechol [luSI] | several | - | - | -
GI_EX_ptrc[lu]_[d] | ptrc [d] → ptrc [lu] | several | - | - | -
GI_EX_ptth[lu]_[d] | ptth [d] → ptth [lu] | several | - | - | -
SI_EX_ptth[lu]_[luSI] | ptth [lu] → ptth [luSI] | several | - | - | -
SI_EX_ptth[luSI]_[luLI] | ptth [luSI] → ptth [luLI] | several | - | - | -
LI_EX_ptth[luLI]_[fe] | ptth [luLI] → ptth [fe] | several | - | - | -
sIEC_EX_ptth[luI]_[luSI] | sIEC_ptth [luI] ⇌ ptth [luSI] | several | - | - | -
GI_EX_pydx5p[lu]_[d] | pydx5p [d] → pydx5p [lu] | several | - | - | -
SI_EX_pydx5p[lu]_[luSI] | pydx5p [lu] → pydx5p [luSI] | several | - | - | -
SI_EX_pydx5p[luSI]_[luLI] | pydx5p [luSI] → pydx5p [luLI] | several | - | - | -
LI_EX_pydx5p[luLI]_[fe] | pydx5p [luLI] → pydx5p [fe] | several | - | - | -
GI_EX_pyr[lu]_[d] | pyr [d] → pyr [lu] | several | - | - | -
GI_EX_q10h2[lu]_[d] | q10h2 [d] → q10h2 [lu] | several | - | - | -
SI_EX_q10h2[lu]_[luSI] | q10h2 [lu] → q10h2 [luSI] | several | - | - | -
SI_EX_q10h2[luSI]_[luLI] | q10h2 [luSI] → q10h2 [luLI] | several | - | - | -
LI_EX_q10h2[luLI]_[fe] | q10h2 [luLI] → q10h2 [fe] | several | - | - | -
GI_EX_quln[lu]_[d] | quln [d] → quln [lu] | several | - | - | -
SI_EX_quln[lu]_[luSI] | quln [lu] → quln [luSI] | several | - | - | -
SI_EX_quln[luSI]_[luLI] | quln [luSI] → quln [luLI] | several | - | - | -
LI_EX_quln[luLI]_[fe] | quln [luLI] → quln [fe] | several | - | - | -
GI_EX_rbt[lu]_[d] | rbt [d] → rbt [lu] | several | - | - | -
SI_EX_rbt[lu]_[luSI] | rbt [lu] → rbt [luSI] | several | - | - | -
SI_EX_rbt[luSI]_[luLI] | rbt [luSI] → rbt [luLI] | several | - | - | -
LI_EX_rbt[luLI]_[fe] | rbt [luLI] → rbt [fe] | several | - | - | -
GI_EX_retfa[lu]_[d] | retfa [d] → retfa [lu] | several | - | - | -
SI_EX_retfa[lu]_[luSI] | retfa [lu] → retfa [luSI] | several | - | - | -
SI_EX_retfa[luSI]_[luLI] | retfa [luSI] → retfa [luLI] | several | - | - | -
LI_EX_retfa[luLI]_[fe] | retfa [luLI] → retfa [fe] | several | - | - | -
GI_EX_retinal[lu]_[d] | retinal [d] → retinal [lu] | several | - | - | -
SI_EX_retinal[lu]_[luSI] | retinal [lu] → retinal [luSI] | several | - | - | -
SI_EX_retinal[luSI]_[luLI] | retinal [luSI] → retinal [luLI] | several | - | - | -
LI_EX_retinal[luLI]_[fe] | retinal [luLI] → retinal [fe] | several | - | - | -
GI_EX_retinol_9_cis[lu]_[d] | retinol_9_cis [d] → retinol_9_cis [lu] | several | - | - | -
SI_EX_retinol_9_cis[lu]_[luSI] | retinol_9_cis [lu] → retinol_9_cis [luSI] | several | - | - | -
SI_EX_retinol_9_cis[luSI]_[luLI] | retinol_9_cis [luSI] → retinol_9_cis [luLI] | several | - | - | -
LI_EX_retinol_9_cis[luLI]_[fe] | retinol_9_cis [luLI] → retinol_9_cis [fe] | several | - | - | -
GI_EX_retinol_cis_11[lu]_[d] | retinol_cis_11 [d] → retinol_cis_11 [lu] | several | - | - | -
SI_EX_retinol_cis_11[lu]_[luSI] | retinol_cis_11 [lu] → retinol_cis_11 [luSI] | several | - | - | -
SI_EX_retinol_cis_11[luSI]_[luLI] | retinol_cis_11 [luSI] → retinol_cis_11 [luLI] | several | - | - | -
LI_EX_retinol_cis_11[luLI]_[fe] | retinol_cis_11 [luLI] → retinol_cis_11 [fe] | several | - | - | -
GI_EX_retn[lu]_[d] | retn [d] → retn [lu] | several | - | - | -
SI_EX_retn[lu]_[luSI] | retn [lu] → retn [luSI] | several | - | - | -
SI_EX_retn[luSI]_[luLI] | retn [luSI] → retn [luLI] | several | - | - | -
LI_EX_retn[luLI]_[fe] | retn [luLI] → retn [fe] | several | - | - | -
GI_EX_retnglc[lu]_[d] | retnglc [d] → retnglc [lu] | several | - | - | -
SI_EX_retnglc[lu]_[luSI] | retnglc [lu] → retnglc [luSI] | several | - | - | -
SI_EX_retnglc[luSI]_[luLI] | retnglc [luSI] → retnglc [luLI] | several | - | - | -
LI_EX_retnglc[luLI]_[fe] | retnglc [luLI] → retnglc [fe] | several | - | - | -
GI_EX_s2l2fn2m2masn[lu]_[d] | s2l2fn2m2masn [d] → s2l2fn2m2masn [lu] | several | - | - | -
SI_EX_s2l2fn2m2masn[lu]_[luSI] | s2l2fn2m2masn [lu] → s2l2fn2m2masn [luSI] | several | - | - | -
SI_EX_s2l2fn2m2masn[luSI]_[luLI] | s2l2fn2m2masn [luSI] → s2l2fn2m2masn [luLI] | several | - | - | -
LI_EX_s2l2fn2m2masn[luLI]_[fe] | s2l2fn2m2masn [luLI] → s2l2fn2m2masn [fe] | several | - | - | -
GI_EX_sarcs[lu]_[d] | sarcs [d] → sarcs [lu] | several | - | - | -
SI_EX_sarcs[lu]_[luSI] | sarcs [lu] → sarcs [luSI] | several | - | - | -
SI_EX_sarcs[luSI]_[luLI] | sarcs [luSI] → sarcs [luLI] | several | - | - | -
LI_EX_sarcs[luLI]_[fe] | sarcs [luLI] → sarcs [fe] | several | - | - | -
GI_EX_slfcys[lu]_[d] | slfcys [d] → slfcys [lu] | several | - | - | -
SI_EX_slfcys[lu]_[luSI] | slfcys [lu] → slfcys [luSI] | several | - | - | -
SI_EX_slfcys[luSI]_[luLI] | slfcys [luSI] → slfcys [luLI] | several | - | - | -
LI_EX_slfcys[luLI]_[fe] | slfcys [luLI] → slfcys [fe] | several | - | - | -
GI_EX_sl_L[lu]_[d] | sl_L [d] → sl_L [lu] | several | - | - | -
SI_EX_sl_L[lu]_[luSI] | sl_L [lu] → sl_L [luSI] | several | - | - | -
SI_EX_sl_L[luSI]_[luLI] | sl_L [luSI] → sl_L [luLI] | several | - | - | -
LI_EX_sl_L[luLI]_[fe] | sl_L [luLI] → sl_L [fe] | several | - | - | -
GI_EX_sph1p[lu]_[d] | sph1p [d] → sph1p [lu] | several | - | - | -
SI_EX_sph1p[lu]_[luSI] | sph1p [lu] → sph1p [luSI] | several | - | - | -
SI_EX_sph1p[luSI]_[luLI] | sph1p [luSI] → sph1p [luLI] | several | - | - | -
LI_EX_sph1p[luLI]_[fe] | sph1p [luLI] → sph1p [fe] | several | - | - | -
GI_EX_sphgn[lu]_[d] | sphgn [d] → sphgn [lu] | several | - | - | -
SI_EX_sphgn[lu]_[luSI] | sphgn [lu] → sphgn [luSI] | several | - | - | -
SI_EX_sphgn[luSI]_[luLI] | sphgn [luSI] → sphgn [luLI] | several | - | - | -
LI_EX_sphgn[luLI]_[fe] | sphgn [luLI] → sphgn [fe] | several | - | - | -
GI_EX_sphings[lu]_[d] | sphings [d] → sphings [lu] | several | - | - | -
SI_EX_sphings[lu]_[luSI] | sphings [lu] → sphings [luSI] | several | - | - | -
SI_EX_sphings[luSI]_[luLI] | sphings [luSI] → sphings [luLI] | several | - | - | -
LI_EX_sphings[luLI]_[fe] | sphings [luLI] → sphings [fe] | several | - | - | -
GI_EX_sphs1p[lu]_[d] | sphs1p [d] → sphs1p [lu] | several | - | - | -
SI_EX_sphs1p[lu]_[luSI] | sphs1p [lu] → sphs1p [luSI] | several | - | - | -
SI_EX_sphs1p[luSI]_[luLI] | sphs1p [luSI] → sphs1p [luLI] | several | - | - | -
LI_EX_sphs1p[luLI]_[fe] | sphs1p [luLI] → sphs1p [fe] | several | - | - | -
GI_EX_sprm[lu]_[d] | sprm [d] → sprm [lu] | several | - | - | -
SI_EX_sprm[lu]_[luSI] | sprm [lu] → sprm [luSI] | several | - | - | -
SI_EX_sprm[luSI]_[luLI] | sprm [luSI] → sprm [luLI] | several | - | - | -
Colon_EX_sprm[luC]_[luLI] | sprm [luLI] → Colon_sprm [luC] | several | - | - | -
LI_EX_sprm[luLI]_[fe] | sprm [luLI] → sprm [fe] | several | - | - | -
sIEC_EX_sprm[luI]_[luSI] | sIEC_sprm [luI] ⇌ sprm [luSI] | several | - | - | -
GI_EX_sql[lu]_[d] | sql [d] → sql [lu] | several | - | - | -
SI_EX_sql[lu]_[luSI] | sql [lu] → sql [luSI] | several | - | - | -
SI_EX_sql[luSI]_[luLI] | sql [luSI] → sql [luLI] | several | - | - | -
LI_EX_sql[luLI]_[fe] | sql [luLI] → sql [fe] | several | - | - | -
GI_EX_srtn[lu]_[d] | srtn [d] → srtn [lu] | several | - | - | -
SI_EX_srtn[lu]_[luSI] | srtn [lu] → srtn [luSI] | several | - | - | -
SI_EX_srtn[luSI]_[luLI] | srtn [luSI] → srtn [luLI] | several | - | - | -
LI_EX_srtn[luLI]_[fe] | srtn [luLI] → srtn [fe] | several | - | - | -
Colon_EX_srtn[luC]_[luLI] | Colon_srtn [luC] ⇌ srtn [luLI] | several | - | - | -
GI_EX_stcrn[lu]_[d] | stcrn [d] → stcrn [lu] | several | - | - | -
SI_EX_stcrn[lu]_[luSI] | stcrn [lu] → stcrn [luSI] | several | - | - | -
SI_EX_stcrn[luSI]_[luLI] | stcrn [luSI] → stcrn [luLI] | several | - | - | -
LI_EX_stcrn[luLI]_[fe] | stcrn [luLI] → stcrn [fe] | several | - | - | -
GI_EX_steeth[lu]_[d] | steeth [d] → steeth [lu] | several | - | - | -
SI_EX_steeth[lu]_[luSI] | steeth [lu] → steeth [luSI] | several | - | - | -
SI_EX_steeth[luSI]_[luLI] | steeth [luSI] → steeth [luLI] | several | - | - | -
LI_EX_steeth[luLI]_[fe] | steeth [luLI] → steeth [fe] | several | - | - | -
GI_EX_subgly[lu]_[d] | subgly [d] → subgly [lu] | several | - | - | -
SI_EX_subgly[lu]_[luSI] | subgly [lu] → subgly [luSI] | several | - | - | -
SI_EX_subgly[luSI]_[luLI] | subgly [luSI] → subgly [luLI] | several | - | - | -
LI_EX_subgly[luLI]_[fe] | subgly [luLI] → subgly [fe] | several | - | - | -
GI_EX_sucaceto[lu]_[d] | sucaceto [d] → sucaceto [lu] | several | - | - | -
SI_EX_sucaceto[lu]_[luSI] | sucaceto [lu] → sucaceto [luSI] | several | - | - | -
SI_EX_sucaceto[luSI]_[luLI] | sucaceto [luSI] → sucaceto [luLI] | several | - | - | -
LI_EX_sucaceto[luLI]_[fe] | sucaceto [luLI] → sucaceto [fe] | several | - | - | -
GI_EX_sucsal[lu]_[d] | sucsal [d] → sucsal [lu] | several | - | - | -
SI_EX_sucsal[lu]_[luSI] | sucsal [lu] → sucsal [luSI] | several | - | - | -
SI_EX_sucsal[luSI]_[luLI] | sucsal [luSI] → sucsal [luLI] | several | - | - | -
LI_EX_sucsal[luLI]_[fe] | sucsal [luLI] → sucsal [fe] | several | - | - | -
GI_EX_tagat_D[lu]_[d] | tagat_D [d] → tagat_D [lu] | several | - | - | -
SI_EX_tagat_D[lu]_[luSI] | tagat_D [lu] → tagat_D [luSI] | several | - | - | -
SI_EX_tagat_D[luSI]_[luLI] | tagat_D [luSI] → tagat_D [luLI] | several | - | - | -
LI_EX_tagat_D[luLI]_[fe] | tagat_D [luLI] → tagat_D [fe] | several | - | - | -
GI_EX_tca3s[lu]_[d] | tca3s [d] → tca3s [lu] | several | - | - | -
SI_EX_tca3s[lu]_[luSI] | tca3s [lu] → tca3s [luSI] | several | - | - | -
GI_EX_tcdca3s[lu]_[d] | tcdca3s [d] → tcdca3s [lu] | several | - | - | -
SI_EX_tcdca3s[lu]_[luSI] | tcdca3s [lu] → tcdca3s [luSI] | several | - | - | -
GI_EX_tcynt[lu]_[d] | tcynt [d] → tcynt [lu] | several | - | - | -
SI_EX_tcynt[lu]_[luSI] | tcynt [lu] → tcynt [luSI] | several | - | - | -
SI_EX_tcynt[luSI]_[luLI] | tcynt [luSI] → tcynt [luLI] | several | - | - | -
LI_EX_tcynt[luLI]_[fe] | tcynt [luLI] → tcynt [fe] | several | - | - | -
GI_EX_tdca3s[lu]_[d] | tdca3s [d] → tdca3s [lu] | several | - | - | -
SI_EX_tdca3s[lu]_[luSI] | tdca3s [lu] → tdca3s [luSI] | several | - | - | -
GI_EX_tetdecaeth[lu]_[d] | tetdecaeth [d] → tetdecaeth [lu] | several | - | - | -
SI_EX_tetdecaeth[lu]_[luSI] | tetdecaeth [lu] → tetdecaeth [luSI] | several | - | - | -
SI_EX_tetdecaeth[luSI]_[luLI] | tetdecaeth [luSI] → tetdecaeth [luLI] | several | - | - | -
LI_EX_tetdecaeth[luLI]_[fe] | tetdecaeth [luLI] → tetdecaeth [fe] | several | - | - | -
GI_EX_thbpt[lu]_[d] | thbpt [d] → thbpt [lu] | several | - | - | -
SI_EX_thbpt[lu]_[luSI] | thbpt [lu] → thbpt [luSI] | several | - | - | -
SI_EX_thbpt[luSI]_[luLI] | thbpt [luSI] → thbpt [luLI] | several | - | - | -
LI_EX_thbpt[luLI]_[fe] | thbpt [luLI] → thbpt [fe] | several | - | - | -
GI_EX_thexdd[lu]_[d] | thexdd [d] → thexdd [lu] | several | - | - | -
SI_EX_thexdd[lu]_[luSI] | thexdd [lu] → thexdd [luSI] | several | - | - | -
GI_EX_thf[lu]_[d] | thf [d] → thf [lu] | several | - | - | -
SI_EX_thf[lu]_[luSI] | thf [lu] → thf [luSI] | several | - | - | -
SI_EX_thf[luSI]_[luLI] | thf [luSI] → thf [luLI] | several | - | - | -
LI_EX_thf[luLI]_[fe] | thf [luLI] → thf [fe] | several | - | - | -
Colon_EX_thf[luC]_[luLI] | thf [luLI] → Colon_thf [luC] | several | - | - | -
GI_EX_thmmp[lu]_[d] | thmmp [d] → thmmp [lu] | several | - | - | -
SI_EX_thmmp[lu]_[luSI] | thmmp [lu] → thmmp [luSI] | several | - | - | -
SI_EX_thmmp[luSI]_[luLI] | thmmp [luSI] → thmmp [luLI] | several | - | - | -
LI_EX_thmmp[luLI]_[fe] | thmmp [luLI] → thmmp [fe] | several | - | - | -

Subsystem: Transport